Glyoxylate and dicarboxylate metabolism in Megasphaera massiliensis (metagenomic species pangenome msp_0245)
Subsystem of Gut microbiome atlas model msp_0245, a genome-scale metabolic model of Megasphaera massiliensis (metagenomic species pangenome msp_0245). It holds 14 reactions.
The model file names no subsystems; reactions are grouped by the subsystem or pathway that their identifiers have in BiGG, VMH, KEGG or MetaCyc, so a group may be only a fragment of its pathway.

reaction | equation | compartment | EC | gene rule | PMID
(R,R)-Tartrate hydro-lyase | Tartrate -> H2O + Oxaloacetate | cytosol | 4.2.1.32, 4.2.1.81 | - | -
4-Hydroxy-2-oxoglutarate glyoxylate-lyase | 4-Hydroxy-2-oxoglutarate -> Pyruvate + Glyoxalate | cytosol | 4.1.3.16, 4.1.1.3, 4.1.2.14 | - | -
Glycolate:NADP+ oxidoreductase | NADPH + Glyoxalate + H+ -> NADP + Glycolate | cytosol | 1.1.1.79, 1.1.1.26 | - | -
(S)-2-Hydroxy-acid:oxygen 2-oxidoreductase | O2 + Glycolate -> H2O2 + Glyoxalate | cytosol | 1.1.3.15 | - | -
Glycolate:NAD+ oxidoreductase | NADH + Glyoxalate + H+ -> NAD + Glycolate | cytosol | 1.1.1.26, 1.1.1.29 | - | -
Formate:NAD+ oxidoreductase | NAD + Formate -> NADH + CO2 | cytosol | 1.2.1.2 | - | -
glycine synthase | NAD + Glycine + Tetrahydrofolate <-> NADH + CO2 + NH3 + 5-10-Methylenetetrahydrofolate | cytosol | 2.1.2.10 | - | -
2-Phosphoglycolate phosphohydrolase | H2O + 2-Phosphoglycolate -> Phosphate + H+ + Glycolate | cytosol | 3.1.3.18 | - | -
(R)-Glycerate:NAD+ oxidoreductase | NADH + H+ + Tartronate semialdehyde -> NAD + Glycerate | cytosol | 1.1.1.60 | - | -
(R)-Glycerate:NADP+ oxidoreductase | NADPH + H+ + Tartronate semialdehyde -> NADP + Glycerate | cytosol | 1.1.1.60 | - | -
Glycol:NAD+ oxidoreductase | NAD + 1,2-Ethanediol <-> NADH + H+ + Glycolaldehyde | cytosol | 1.1.1.77 | - | -
(R)-3-Hydroxybutanoyl-CoA:NADP+ oxidoreductase | NADPH + H+ + Acetoacetyl-CoA -> NADP + (R)-3-Hydroxybutanoyl-CoA | cytosol | 1.1.1.36 | - | -
(3R)-3-Hydroxybutanoyl-CoA hydro-lyase | (R)-3-Hydroxybutanoyl-CoA <-> H2O + Crotonyl-CoA | cytosol | 4.2.1.55 | - | -
L-Glutamate:ferredoxin oxidoreductase (transaminating) | 2-Oxoglutarate + L-Glutamine + 2 H+ + 2 Reducedferredoxin -> 2 L-Glutamate + 2 Oxidizedferredoxin | cytosol | 1.4.7.1 | - | -